Proteasome - Cutibacterium acnes SK137
KEGG pathway pak03050
Organism: Cutibacterium acnes SK137 (Prokaryotes > Bacteria > Actinomycetota > Cutibacterium)
Genes are placed on KEGG's reference pathway by orthology. The organism may not use every step.
Class: Genetic Information Processing > Folding, sorting and degradation

Genes
* prcA (HMPREF0675_4270): proteasome, alpha subunit [K03432; EC 3.4.25.1]
* prcB (HMPREF0675_4269): proteasome, beta subunit [K03433; EC 3.4.25.1]
